Valine degradation in Homo sapiens
Subsystem of S1SBMLmodel (Benjamin-Reyes-S/MitoCore-curation-workflow), a genome-scale metabolic model of Homo sapiens. It holds 12 reactions and 10 genes.

- NAD [mitochondrion] + CoA [mitochondrion] + 3-Methyl-2-oxobutanoic acid [mitochondrion] + 1.04822e-06 Pseudo-metabolite of protein ENSG00000137992 [sMOMENT] + 1.04822e-06 Pseudo-metabolite of protein ENSG00000091140 [sMOMENT] + 0.000210993 prot_pool pseudometabolite for unmeasured proteins [autoPACMEN] => NADH [mitochondrion] + CO2 [mitochondrion] + 2-Methylpropanoyl-CoA [mitochondrion]. OIVD2m NAD+ + CoA + 3-Methyl-2-oxobutanoicacid -> NADH + CO2 + 2-Methylpropanoyl-CoA (EC 1.2.4.4, 2.3.1.168, 1.8.1.4), encoded by BCKDHA and BCKDHB and DBT and DLD.
- 2-Methylpropanoyl-CoA [mitochondrion] + Ubiquinone [mitochondrion] + 1.34192e-05 Pseudo-metabolite of protein ENSG00000122971 [sMOMENT] + 0.000594431 prot_pool pseudometabolite for unmeasured proteins [autoPACMEN] => 2-Methylprop-2-enoyl-CoA [mitochondrion] + Ubiquinol [mitochondrion]. r0560 2-Methylpropanoyl-CoA + Q --> 2-Methylprop-2-enoyl-CoA + QH2 (EC 1.3.8.1), encoded by ACADS.
- H2O [mitochondrion] + 2-Methylprop-2-enoyl-CoA [mitochondrion] + 1.45054e-06 Pseudo-metabolite of protein ENSG00000127884 [sMOMENT] + 4.5528e-05 prot_pool pseudometabolite for unmeasured proteins [autoPACMEN] => (S)-3-Hydroxyisobutyryl-CoA [mitochondrion]. ECOAH12m 2-Methylprop-2-enoyl-CoA + H2O --> (S)-3-Hydroxyisobutyryl-CoA (EC 4.2.1.17), encoded by ECHS1.
- (S)-3-Hydroxyisobutyryl-CoA [mitochondrion] + 1.45054e-06 Pseudo-metabolite of protein ENSG00000127884 [sMOMENT] + 4.5528e-05 prot_pool pseudometabolite for unmeasured proteins [autoPACMEN] => H2O [mitochondrion] + 2-Methylprop-2-enoyl-CoA [mitochondrion]. ECOAH12m 2-Methylprop-2-enoyl-CoA + H2O --> (S)-3-Hydroxyisobutyryl-CoA (EC 4.2.1.17), encoded by ECHS1.
- H2O [mitochondrion] + (S)-3-Hydroxyisobutyryl-CoA [mitochondrion] + 5.55001e-05 Pseudo-metabolite of protein ENSG00000198130 [sMOMENT] + 0.00241325 prot_pool pseudometabolite for unmeasured proteins [autoPACMEN] => H [mitochondrion] + CoA [mitochondrion] + 3-Hydroxy-2-methylpropanoate [mitochondrion]. 3HBCOAHLm (S)-3-Hydroxyisobutyryl-CoA + H2O --> CoA + (S)-3-Hydroxyisobutyrate (EC 3.2.1.4), encoded by HIBCH.
- H [mitochondrion] + CoA [mitochondrion] + 3-Hydroxy-2-methylpropanoate [mitochondrion] + 5.55001e-05 Pseudo-metabolite of protein ENSG00000198130 [sMOMENT] + 0.00241325 prot_pool pseudometabolite for unmeasured proteins [autoPACMEN] => H2O [mitochondrion] + (S)-3-Hydroxyisobutyryl-CoA [mitochondrion]. 3HBCOAHLm (S)-3-Hydroxyisobutyryl-CoA + H2O --> CoA + (S)-3-Hydroxyisobutyrate (EC 3.2.1.4), encoded by HIBCH.
- NAD [mitochondrion] + 3-Hydroxy-2-methylpropanoate [mitochondrion] + 7.76783e-06 Pseudo-metabolite of protein ENSG00000106049 [sMOMENT] + 0.00027443 prot_pool pseudometabolite for unmeasured proteins [autoPACMEN] => H [mitochondrion] + NADH [mitochondrion] + 2-Methyl-3-oxopropanoate [mitochondrion] + arm reaction metabolite for splitting of HIBDm forward [sMOMENT]. HIBDm (S)-3-Hydroxyisobutyrate + NAD+ --> (S)-Methylmalonatesemialdehyde + NADH + H+ (EC 1.1.1.31, 1.1.1.35), encoded by HIBADH.
- H [mitochondrion] + NADH [mitochondrion] + 2-Methyl-3-oxopropanoate [mitochondrion] + 7.76783e-06 Pseudo-metabolite of protein ENSG00000106049 [sMOMENT] + 0.00027443 prot_pool pseudometabolite for unmeasured proteins [autoPACMEN] => NAD [mitochondrion] + 3-Hydroxy-2-methylpropanoate [mitochondrion] + arm reaction metabolite for splitting of HIBDm [sMOMENT]. HIBDm (S)-3-Hydroxyisobutyrate + NAD+ --> (S)-Methylmalonatesemialdehyde + NADH + H+ (EC 1.1.1.31, 1.1.1.35), encoded by HIBADH.
- NAD [mitochondrion] + 3-Hydroxy-2-methylpropanoate [mitochondrion] + 7.76783e-06 Pseudo-metabolite of protein ENSG00000138796 [sMOMENT] + 0.00026639 prot_pool pseudometabolite for unmeasured proteins [autoPACMEN] => H [mitochondrion] + NADH [mitochondrion] + 2-Methyl-3-oxopropanoate [mitochondrion] + arm reaction metabolite for splitting of HIBDm forward [sMOMENT]. HIBDm (S)-3-Hydroxyisobutyrate + NAD+ --> (S)-Methylmalonatesemialdehyde + NADH + H+ (EC 1.1.1.31, 1.1.1.35), encoded by HADH.
- H [mitochondrion] + NADH [mitochondrion] + 2-Methyl-3-oxopropanoate [mitochondrion] + 7.76783e-06 Pseudo-metabolite of protein ENSG00000138796 [sMOMENT] + 0.00026639 prot_pool pseudometabolite for unmeasured proteins [autoPACMEN] => NAD [mitochondrion] + 3-Hydroxy-2-methylpropanoate [mitochondrion] + arm reaction metabolite for splitting of HIBDm [sMOMENT]. HIBDm (S)-3-Hydroxyisobutyrate + NAD+ --> (S)-Methylmalonatesemialdehyde + NADH + H+ (EC 1.1.1.31, 1.1.1.35), encoded by HADH.
- 2-Oxoglutarate [mitochondrion] + L-Valine [mitochondrion] + 3.24696e-05 Pseudo-metabolite of protein ENSG00000105552 [sMOMENT] + 0.00143802 prot_pool pseudometabolite for unmeasured proteins [autoPACMEN] => L-Glutamate [mitochondrion] + 3-Methyl-2-oxobutanoic acid [mitochondrion]. VALTAm L-Valine + 2-Oxoglutarate --> 3-Methyl-2-oxobutanoicacid + L-Glutamate (EC 2.6.1.42), encoded by BCAT2.
- L-Glutamate [mitochondrion] + 3-Methyl-2-oxobutanoic acid [mitochondrion] + 3.24696e-05 Pseudo-metabolite of protein ENSG00000105552 [sMOMENT] + 0.00143802 prot_pool pseudometabolite for unmeasured proteins [autoPACMEN] => 2-Oxoglutarate [mitochondrion] + L-Valine [mitochondrion]. VALTAm L-Valine + 2-Oxoglutarate --> 3-Methyl-2-oxobutanoicacid + L-Glutamate (EC 2.6.1.42), encoded by BCAT2.

Genes: BCKDHA, BCKDHB, DBT, DLD, ACADS, BCAT2, ECHS1, HIBCH, HIBADH, HADH